Cardiolipin Biosynthesis CL(20:3(11Z,14Z,17Z)/14:0/22:5(7Z,10Z,13Z,16Z,19Z)/22:5(4Z,7Z,10Z,13Z,16Z)) (SMP0672197)

Organism: Rattus norvegicus
Category: Metabolite Pathway / Metabolic

Description
Cardiolipin (CL) is an important component of the inner mitochondrial membrane where it constitutes about 20% of the total lipid composition. It is essential for the optimal function of numerous enzymes that are involved in mitochondrial energy metabolism (Wikipedia). Cardiolipin biosynthesis occurs mainly in the mitochondria, but there also exists an alternative synthesis route for CDP-diacylglycerol that takes place in the endoplasmic reticulum. This second route may supplement this pathway. All membrane-localized enzymes are coloured dark green in the image. First, dihydroxyacetone phosphate (or glycerone phosphate) from glycolysis is used by the cytosolic enzyme glycerol-3-phosphate dehydrogenase [NAD(+)] to synthesize sn-glycerol 3-phosphate. Second, the mitochondrial outer membrane enzyme glycerol-3-phosphate acyltransferase esterifies an acyl-group to the sn-1 position of sn-glycerol 3-phosphate to form 1-acyl-sn-glycerol 3-phosphate (lysophosphatidic acid or LPA). Third, the enzyme 1-acyl-sn-glycerol-3-phosphate acyltransferase converts LPA into phosphatidic acid (PA or 1,2-diacyl-sn-glycerol 3-phosphate) by esterifying an acyl-group to the sn-2 position of the glycerol backbone. PA is then transferred to the inner mitochondrial membrane to continue cardiolipin synthesis. Fourth, magnesium-dependent phosphatidate cytidylyltransferase catalyzes the conversion of PA into CDP-diacylglycerol. Fifth, CDP-diacylglycerol--glycerol-3-phosphate 3-phosphatidyltransferase synthesizes phosphatidylglycerophosphate (PGP). Sixth, phosphatidylglycerophosphatase and protein-tyrosine phosphatase dephosphorylates PGP to form phosphatidylglycerol (PG). Last, cardiolipin synthase catalyzes the synthesis of cardiolipin by transferring a phosphatidyl group from a second CDP-diacylglycerol to PG. It requires a divalent metal cation cofactor.

References
PMID 15057822, PMID 22673903, PMID 15489334, PMID 15632090